Toluene degradation - Erwinia sp. Ejp617
KEGG pathway erj00623
Organism: Erwinia sp. Ejp617 (Prokaryotes > Bacteria > Enterobacteria > Erwinia)
Genes are placed on KEGG's reference pathway by orthology. The organism may not use every step.
Class: Metabolism > Xenobiotics biodegradation and metabolism

Reactions:
3-Chloro-2-methyldienelactone => 3-Chloro-2-methylmaleylacetate. 3-Chloro-2-methyldienelactone + H2O <=> 3-Chloro-2-methylmaleylacetate (R09220, EC 3.1.1.45). Catalysed by carboxymethylenebutenolidase: dlhH (EJP617_14170).
2-Chloro-5-methyl-cis-dienelactone => 2-Chloro-5-methylmaleylacetate. 2-Chloro-5-methyl-cis-dienelactone + H2O <=> 2-Chloro-5-methylmaleylacetate (R09222, EC 3.1.1.45). Catalysed by carboxymethylenebutenolidase: dlhH.
